A KEGG organism pathway
Organism: Streptomyces sp. RPA4-5 (Prokaryotes > Bacteria > Actinomycetota > Streptomyces)
Projected from a reference pathway through KEGG orthologs, so not all of it need apply to this organism.
Only part of this genome's gene assignments is listed here.

Reaction sequence 1:
1. beta-D-Glucose 6-phosphate => D-Glucono-1,5-lactone 6-phosphate. beta-D-Glucose 6-phosphate + NADP+ <=> D-Glucono-1,5-lactone 6-phosphate + NADPH + H+ (R02736, EC 1.1.1.363, 1.1.1.49). Catalysed by glucose-6-phosphate 1-dehydrogenase: HEP86_10870. Alternatively: beta-D-Glucose 6-phosphate + NAD+ <=> D-Glucono-1,5-lactone 6-phosphate + NADH + H+ (R10907, EC 1.1.1.363). Catalysed by glucose-6-phosphate 1-dehydrogenase: HEP86_10870.
2. D-Glucono-1,5-lactone 6-phosphate => 6-Phospho-D-gluconate. D-Glucono-1,5-lactone 6-phosphate + H2O <=> 6-Phospho-D-gluconate (R02035, EC 3.1.1.31). Catalysed by 6-phosphogluconolactonase: pgl (HEP86_10880); 6-phosphogluconolactonase: HEP86_34160.
3. 6-Phospho-D-gluconate => D-Ribulose 5-phosphate. 6-Phospho-D-gluconate + NADP+ <=> D-Ribulose 5-phosphate + CO2 + NADPH + H+ (R01528, EC 1.1.1.44). Catalysed by 6-phosphogluconate dehydrogenase: gnd (HEP86_20660). Alternatively: 6-Phospho-D-gluconate + NAD+ <=> D-Ribulose 5-phosphate + CO2 + NADH + H+ (R10221, EC 1.1.1.343). Catalysed by 6-phosphogluconate dehydrogenase: gnd.
4. D-Ribulose 5-phosphate <=> D-Xylulose 5-phosphate (R01529, EC 5.1.3.1). Catalysed by ribulose-phosphate 3-epimerase: rpe (HEP86_08175).
5. From the product of step 3: D-Ribulose 5-phosphate <=> D-Ribose 5-phosphate. D-Ribose 5-phosphate <=> D-Ribulose 5-phosphate (R01056, EC 5.3.1.6). Catalysed by ribose 5-phosphate isomerase B: HEP86_14590.
6. D-Ribose 5-phosphate + D-Xylulose 5-phosphate <=> Sedoheptulose 7-phosphate + D-Glyceraldehyde 3-phosphate. Sedoheptulose 7-phosphate + D-Glyceraldehyde 3-phosphate <=> D-Ribose 5-phosphate + D-Xylulose 5-phosphate (R01641, EC 2.2.1.1). Catalysed by transketolase: HEP86_10860, HEP86_33910.
7. Sedoheptulose 7-phosphate + D-Glyceraldehyde 3-phosphate <=> D-Erythrose 4-phosphate + D-Fructose 6-phosphate (R08575, EC 2.2.1.2). Catalysed by transaldolase: tal (HEP86_10865).
8. D-Erythrose 4-phosphate + D-Xylulose 5-phosphate <=> D-Fructose 6-phosphate + D-Glyceraldehyde 3-phosphate. D-Fructose 6-phosphate + D-Glyceraldehyde 3-phosphate <=> D-Erythrose 4-phosphate + D-Xylulose 5-phosphate (R01067, EC 2.2.1.1). Catalysed by transketolase: HEP86_10860, HEP86_33910.
9. D-Fructose 6-phosphate <=> alpha-D-Glucose 6-phosphate. alpha-D-Glucose 6-phosphate <=> D-Fructose 6-phosphate (R13199, EC 5.3.1.9). Catalysed by glucose-6-phosphate isomerase: pgi (HEP86_10885).
10. alpha-D-Glucose 6-phosphate <=> beta-D-Glucose 6-phosphate (R02739, EC 5.3.1.9). Catalysed by glucose-6-phosphate isomerase: pgi.

Reaction sequence 2:
1. alpha-D-Glucose => alpha-D-Glucose 6-phosphate. ATP + alpha-D-Glucose <=> ADP + alpha-D-Glucose 6-phosphate (R01786, EC 2.7.1.2). Catalysed by glucokinase: HEP86_07475, HEP86_11835, HEP86_24215, HEP86_32120. Alternatively: Polyphosphate + alpha-D-Glucose <=> Polyphosphate + alpha-D-Glucose 6-phosphate (R02189, EC 2.7.1.63). Catalysed by polyphosphate glucokinase: HEP86_26270.
2. alpha-D-Glucose 6-phosphate <=> D-Fructose 6-phosphate. Reaction R13199 (pgi), as in step 9 of reaction sequence 1.
3. D-Fructose 6-phosphate => D-Fructose 1,6-bisphosphate. ATP + D-Fructose 6-phosphate <=> ADP + D-Fructose 1,6-bisphosphate (R00756, EC 2.7.1.11). Catalysed by ATP-dependent phosphofructokinase / diphosphate-dependent phosphofructokinase: HEP86_11800, HEP86_27890, HEP86_37610.
4. D-Fructose 1,6-bisphosphate <=> Glycerone phosphate + D-Glyceraldehyde 3-phosphate (R01068, EC 4.1.2.13). Catalysed by fructose-bisphosphate aldolase, class II: fbaA (HEP86_19620), HEP86_33495.
5. Glycerone phosphate <=> D-Glyceraldehyde 3-phosphate. D-Glyceraldehyde 3-phosphate <=> Glycerone phosphate (R01015, EC 5.3.1.1). Catalysed by triosephosphate isomerase (TIM): HEP86_10905.
6. D-Glyceraldehyde 3-phosphate <=> 3-Phospho-D-glyceroyl phosphate. D-Glyceraldehyde 3-phosphate + Orthophosphate + NAD+ <=> 3-Phospho-D-glyceroyl phosphate + NADH + H+ (R01061, EC 1.2.1.12). Catalysed by glyceraldehyde 3-phosphate dehydrogenase (phosphorylating): gap (HEP86_10915), HEP86_30425.
7. 3-Phospho-D-glyceroyl phosphate <=> 3-Phospho-D-glycerate. ATP + 3-Phospho-D-glycerate <=> ADP + 3-Phospho-D-glyceroyl phosphate (R01512, EC 2.7.2.3). Catalysed by phosphoglycerate kinase: HEP86_10910.
8. 3-Phospho-D-glycerate <=> 2-Phospho-D-glycerate. 2-Phospho-D-glycerate <=> 3-Phospho-D-glycerate (R01518, EC 5.4.2.11). Catalysed by 2,3-bisphosphoglycerate-dependent phosphoglycerate mutase: HEP86_23975.
9. 2-Phospho-D-glycerate <=> Phosphoenolpyruvate. 2-Phospho-D-glycerate <=> Phosphoenolpyruvate + H2O (R00658, EC 4.2.1.11). Catalysed by enolase 1/2/3: eno (HEP86_16800).
10. Phosphoenolpyruvate => Pyruvate. ATP + Pyruvate <=> ADP + Phosphoenolpyruvate (R00200, EC 2.7.1.40). Catalysed by pyruvate kinase: pyk (HEP86_11195), pyk (HEP86_27875).

Reaction sequence 3:
1. Acetyl-CoA + Oxaloacetate <=> Citrate. Citrate + CoA <=> Acetyl-CoA + H2O + Oxaloacetate (R00351, EC 2.3.3.1). Catalysed by citrate synthase: HEP86_15150, HEP86_24655, HEP86_29910.
2. Citrate => Isocitrate. Citrate <=> cis-Aconitate + H2O (R01325, EC 4.2.1.3). Catalysed by aconitate hydratase A / 2-methylisocitrate dehydratase: acnA (HEP86_30770). Then: Isocitrate <=> cis-Aconitate + H2O (R01900, EC 4.2.1.3). Catalysed by aconitate hydratase A / 2-methylisocitrate dehydratase: acnA. Alternatively: Citrate <=> Isocitrate (R01324, EC 4.2.1.3). Catalysed by aconitate hydratase A / 2-methylisocitrate dehydratase: acnA.
3. Isocitrate => 2-Oxoglutarate. Isocitrate + NADP+ <=> Oxalosuccinate + NADPH + H+ (R01899, EC 1.1.1.42). Catalysed by isocitrate dehydrogenase: HEP86_07640. Then: Oxalosuccinate <=> 2-Oxoglutarate + CO2 (R00268, EC 1.1.1.42). Catalysed by isocitrate dehydrogenase: HEP86_07640. Alternatively: Isocitrate + NADP+ <=> 2-Oxoglutarate + CO2 + NADPH + H+ (R00267, EC 1.1.1.42). Catalysed by isocitrate dehydrogenase: HEP86_07640.
4. 2-Oxoglutarate + Enzyme N6-(lipoyl)lysine => [Dihydrolipoyllysine-residue succinyltransferase] S-succinyldihydrolipoyllysine. 2-Oxoglutarate + Thiamin diphosphate <=> 3-Carboxy-1-hydroxypropyl-ThPP + CO2 (R00621, EC 1.2.4.2). Catalysed by multifunctional 2-oxoglutarate metabolism enzyme: HEP86_27375. Then: 3-Carboxy-1-hydroxypropyl-ThPP + Enzyme N6-(lipoyl)lysine <=> [Dihydrolipoyllysine-residue succinyltransferase] S-succinyldihydrolipoyllysine + Thiamin diphosphate (R03316, EC 1.2.4.2). Catalysed by multifunctional 2-oxoglutarate metabolism enzyme: HEP86_27375. Alternatively: 2-Oxoglutarate + Enzyme N6-(lipoyl)lysine <=> [Dihydrolipoyllysine-residue succinyltransferase] S-succinyldihydrolipoyllysine + CO2 (R01700, EC 1.2.4.2). Catalysed by multifunctional 2-oxoglutarate metabolism enzyme: HEP86_27375.
5. [Dihydrolipoyllysine-residue succinyltransferase] S-succinyldihydrolipoyllysine => Succinyl-CoA + Enzyme N6-(dihydrolipoyl)lysine. Succinyl-CoA + Enzyme N6-(dihydrolipoyl)lysine <=> CoA + [Dihydrolipoyllysine-residue succinyltransferase] S-succinyldihydrolipoyllysine (R02570, EC 2.3.1.61). Catalysed by multifunctional 2-oxoglutarate metabolism enzyme: HEP86_27375.
6. Enzyme N6-(dihydrolipoyl)lysine => Enzyme N6-(lipoyl)lysine. Enzyme N6-(dihydrolipoyl)lysine + NAD+ <=> Enzyme N6-(lipoyl)lysine + NADH + H+ (R07618, EC 1.8.1.4). Catalysed by dihydrolipoyl dehydrogenase: lpdA (HEP86_12095), lpdA (HEP86_31080).
Alternative to steps 4-5: 2-Oxoglutarate <=> Succinyl-CoA. 2 Reduced ferredoxin + Succinyl-CoA + CO2 + 2 H+ <=> 2 Oxidized ferredoxin + 2-Oxoglutarate + CoA (R01197, EC 1.2.7.11, 1.2.7.3). Catalysed by 2-oxoglutarate/2-oxoacid ferredoxin oxidoreductase subunit alpha: HEP86_18480; 2-oxoglutarate/2-oxoacid ferredoxin oxidoreductase subunit beta: HEP86_18485.
7. Succinyl-CoA <=> Succinate. ATP + Succinate + CoA <=> ADP + Orthophosphate + Succinyl-CoA (R00405, EC 6.2.1.5). Catalysed by succinyl-CoA synthetase alpha subunit: sucD (HEP86_24965); succinyl-CoA synthetase beta subunit: sucC (HEP86_24960).
8. Succinate <=> Fumarate. Quinone + Succinate <=> Hydroquinone + Fumarate (R02164, EC 1.3.5.1). Catalysed by succinate dehydrogenase flavoprotein subunit: HEP86_11405, HEP86_25310, HEP86_26375; succinate dehydrogenase iron-sulfur subunit: HEP86_11410, HEP86_25305, HEP86_26370; succinate dehydrogenase cytochrome b subunit: HEP86_11400, sdhC (HEP86_25320); succinate dehydrogenase membrane anchor subunit: HEP86_25315.
9. Fumarate <=> (S)-Malate. (S)-Malate <=> Fumarate + H2O (R01082, EC 4.2.1.2). Catalysed by fumarate hydratase, class I: HEP86_26220; fumarate hydratase, class II: HEP86_26200.
10. (S)-Malate <=> Oxaloacetate. (S)-Malate + NAD+ <=> Oxaloacetate + NADH + H+ (R00342, EC 1.1.1.37). Catalysed by malate dehydrogenase: HEP86_25030.

Reaction sequence 4 (genes listed for only part of it):
1. Acetyl-CoA + Oxaloacetate <=> Citrate. Reaction R00351 (HEP86_15150, HEP86_24655, HEP86_29910), as in step 1 of reaction sequence 3.
2. Citrate => cis-Aconitate. Reaction R01325 (acnA), as in step 2 of reaction sequence 3.
3. cis-Aconitate => Isocitrate. Reaction R01900 (acnA), as in step 2 of reaction sequence 3.
4. Isocitrate => Glyoxylate. Isocitrate <=> Succinate + Glyoxylate (R00479, EC 4.1.3.1). Catalysed by isocitrate/methylisocitrate lyase: aceA (HEP86_03105).
5. Acetyl-CoA + Glyoxylate => (S)-Malate. (S)-Malate + CoA <=> Acetyl-CoA + H2O + Glyoxylate (R00472, EC 2.3.3.9). Catalysed by malate synthase: HEP86_03110, HEP86_32005. Alternatively: L-Malyl-CoA <=> Acetyl-CoA + Glyoxylate (R00473, EC 4.1.3.24). Catalysed by malyl-CoA/(S)-citramalyl-CoA lyase: HEP86_38235. Then: L-Malyl-CoA + H2O <=> (S)-Malate + CoA (R10612).
6. (S)-Malate <=> Oxaloacetate. Reaction R00342 (HEP86_25030), as in step 10 of reaction sequence 3.

Reaction sequence 5:
1. Glycine + Lipoylprotein <=> [Protein]-S8-aminomethyldihydrolipoyllysine + CO2 (R03425, EC 1.4.4.2). Catalysed by glycine cleavage system P protein (glycine dehydrogenase): gcvP (HEP86_06345).
2. [Protein]-S8-aminomethyldihydrolipoyllysine + Tetrahydrofolate <=> Dihydrolipoylprotein + 5,10-Methylenetetrahydrofolate + Ammonia (R04125, EC 2.1.2.10). Catalysed by glycine cleavage system T protein (aminomethyltransferase): gcvT (HEP86_28130).
3. Dihydrolipoylprotein => Lipoylprotein. Dihydrolipoylprotein + NAD+ <=> Lipoylprotein + NADH + H+ (R03815, EC 1.8.1.4). Catalysed by dihydrolipoyl dehydrogenase: lpdA.
4. From the substrate of step 2: Glycine + Tetrahydrofolate => Ammonia + 5,10-Methylenetetrahydrofolate. Glycine + Tetrahydrofolate + NAD+ <=> 5,10-Methylenetetrahydrofolate + Ammonia + CO2 + NADH + H+ (R01221, EC 1.4.1.27). Catalysed by glycine cleavage system P protein (glycine dehydrogenase): gcvP; dihydrolipoyl dehydrogenase: lpdA; glycine cleavage system T protein (aminomethyltransferase): gcvT; glycine cleavage system H protein: gcvH (HEP86_28125).

Reaction sequence 6:
1. 3-Phospho-D-glycerate => 3-Phosphonooxypyruvate. 3-Phospho-D-glycerate + NAD+ <=> 3-Phosphonooxypyruvate + NADH + H+ (R01513, EC 1.1.1.95). Catalysed by D-3-phosphoglycerate dehydrogenase / 2-oxoglutarate reductase: HEP86_00360, HEP86_28445.
2. 3-Phosphonooxypyruvate => O-Phospho-L-serine. O-Phospho-L-serine + 2-Oxoglutarate <=> 3-Phosphonooxypyruvate + L-Glutamate (R04173, EC 2.6.1.52). Catalysed by phosphoserine aminotransferase: serC (HEP86_24570).
3. O-Phospho-L-serine => L-Serine. O-Phospho-L-serine + H2O <=> L-Serine + Orthophosphate (R00582, EC 3.1.3.3). Catalysed by phosphoserine phosphatase: serB (HEP86_10250), HEP86_20915.

Reaction sequence 7:
1. Propanoyl-CoA => (S)-Methylmalonyl-CoA. ATP + Propanoyl-CoA + HCO3- <=> ADP + Orthophosphate + (S)-Methylmalonyl-CoA (R01859, EC 6.4.1.3). Catalysed by acetyl-CoA/propionyl-CoA/long-chain acyl-CoA carboxylase, biotin carboxylase, biotin carboxyl carrier protein: HEP86_25625; propionyl-CoA/long-chain acyl-CoA carboxylase carboxyl transferase subunit: HEP86_25660; acyl-CoA carboxylase epsilon subunit: HEP86_25655.
2. (S)-Methylmalonyl-CoA => (R)-Methylmalonyl-CoA. (R)-Methylmalonyl-CoA <=> (S)-Methylmalonyl-CoA (R02765, EC 5.1.99.1). Catalysed by methylmalonyl-CoA/ethylmalonyl-CoA epimerase: mce (HEP86_27740).
3. (R)-Methylmalonyl-CoA <=> Succinyl-CoA (R00833, EC 5.4.99.2). Catalysed by methylmalonyl-CoA mutase: scpA (HEP86_02060), HEP86_02065, scpA (HEP86_33390); methylmalonyl-CoA mutase, N-terminal domain: HEP86_25355.

Reaction sequence 8:
1. Acetyl-CoA <=> Acetyl phosphate. Acetyl-CoA + Orthophosphate <=> CoA + Acetyl phosphate (R00230, EC 2.3.1.8). Catalysed by phosphate acetyltransferase: pta (HEP86_27885).
2. Acetyl phosphate <=> Acetate. ATP + Acetate <=> ADP + Acetyl phosphate (R00315, EC 2.7.2.1). Catalysed by acetate kinase: HEP86_27880.

Reaction sequence 9 (genes listed for only part of it):
1. CO2 + D-Ribulose 1,5-bisphosphate => 3-Phospho-D-glycerate. Reaction R00024.
2. 3-Phospho-D-glycerate <=> 3-Phospho-D-glyceroyl phosphate. Reaction R01512 (HEP86_10910), as in step 7 of reaction sequence 2.
3. 3-Phospho-D-glyceroyl phosphate <=> D-Glyceraldehyde 3-phosphate. Reaction R01061 (gap, HEP86_30425), as in step 6 of reaction sequence 2.
4. D-Glyceraldehyde 3-phosphate <=> Glycerone phosphate. Reaction R01015 (HEP86_10905), as in step 5 of reaction sequence 2.
5. D-Glyceraldehyde 3-phosphate + Glycerone phosphate <=> D-Fructose 1,6-bisphosphate. Reaction R01068 (fbaA, HEP86_33495), as in step 4 of reaction sequence 2.
6. D-Fructose 1,6-bisphosphate => D-Fructose 6-phosphate. D-Fructose 1,6-bisphosphate + H2O <=> D-Fructose 6-phosphate + Orthophosphate (R00762, EC 3.1.3.11). Catalysed by fructose-1,6-bisphosphatase II: glpX (HEP86_26235).
7. D-Fructose 6-phosphate + D-Glyceraldehyde 3-phosphate <=> D-Erythrose 4-phosphate + D-Xylulose 5-phosphate. Reaction R01067 (HEP86_10860, HEP86_33910), as in step 8 of reaction sequence 1.
8. D-Erythrose 4-phosphate + Glycerone phosphate => Sedoheptulose 1,7-bisphosphate. Sedoheptulose 1,7-bisphosphate <=> Glycerone phosphate + D-Erythrose 4-phosphate (R01829, EC 4.1.2.13). Catalysed by fructose-bisphosphate aldolase, class II: fbaA, HEP86_33495.
9. From the product of step 7: D-Erythrose 4-phosphate + D-Fructose 6-phosphate <=> Sedoheptulose 7-phosphate + D-Glyceraldehyde 3-phosphate. Reaction R08575 (tal), as in step 7 of reaction sequence 1.
10. From the product of step 8: Sedoheptulose 1,7-bisphosphate => Sedoheptulose 7-phosphate. Reaction R01845.
11. Sedoheptulose 7-phosphate + D-Glyceraldehyde 3-phosphate <=> D-Ribose 5-phosphate + D-Xylulose 5-phosphate. Reaction R01641 (HEP86_10860, HEP86_33910), as in step 6 of reaction sequence 1.
12. D-Ribose 5-phosphate <=> D-Ribulose 5-phosphate. Reaction R01056 (HEP86_14590), as in step 5 of reaction sequence 1.
13. From the product of step 11: D-Xylulose 5-phosphate <=> D-Ribulose 5-phosphate. Reaction R01529 (rpe), as in step 4 of reaction sequence 1.
14. D-Ribulose 5-phosphate => D-Ribulose 1,5-bisphosphate. Reaction R01523.

Reaction sequence 10 (genes listed for only part of it):
1. Acetyl-CoA <=> Acetoacetyl-CoA. 2 Acetyl-CoA <=> CoA + Acetoacetyl-CoA (R00238, EC 2.3.1.16, 2.3.1.9). Catalysed by acetyl-CoA C-acetyltransferase: HEP86_04815, HEP86_06665, HEP86_12990, HEP86_16725, HEP86_27745, HEP86_33550.
2. Acetoacetyl-CoA <=> (R)-3-Hydroxybutanoyl-CoA. Reaction R01977.
3. (R)-3-Hydroxybutanoyl-CoA <=> Crotonoyl-CoA. Reaction R03027.
4. Crotonoyl-CoA => (2S)-Ethylmalonyl-CoA. (2S)-Ethylmalonyl-CoA + NADP+ <=> Crotonoyl-CoA + CO2 + NADPH + H+ (R09291, EC 1.3.1.85). Catalysed by crotonyl-CoA carboxylase/reductase: ccrA (HEP86_36925).
5. (2S)-Ethylmalonyl-CoA <=> (2R)-Ethylmalonyl-CoA (R09979, EC 5.1.99.1). Catalysed by methylmalonyl-CoA/ethylmalonyl-CoA epimerase: mce.
6. (2R)-Ethylmalonyl-CoA <=> (2S)-Methylsuccinyl-CoA (R09292, EC 5.4.99.63). Catalysed by ethylmalonyl-CoA mutase: HEP86_32935.
7. (2S)-Methylsuccinyl-CoA => 2-Methylfumaryl-CoA. Reaction R09293.
8. 2-Methylfumaryl-CoA <=> L-erythro-3-Methylmalyl-CoA. Reaction R05076.
9. L-erythro-3-Methylmalyl-CoA <=> Propanoyl-CoA + Glyoxylate. Propanoyl-CoA + Glyoxylate <=> L-erythro-3-Methylmalyl-CoA (R00934, EC 4.1.3.24). Catalysed by malyl-CoA/(S)-citramalyl-CoA lyase: HEP86_38235.
10. Glyoxylate <=> L-Malyl-CoA. Reaction R00473 (HEP86_38235), as in step 5 of reaction sequence 4.
11. L-Malyl-CoA => (S)-Malate. Reaction R10612.
12. From the product of step 9: Propanoyl-CoA => (S)-Methylmalonyl-CoA. Reaction R01859 (HEP86_25625, HEP86_25660, HEP86_25655), as in step 1 of reaction sequence 7.
13. (S)-Methylmalonyl-CoA => (R)-Methylmalonyl-CoA. Reaction R02765 (mce), as in step 2 of reaction sequence 7.
14. (R)-Methylmalonyl-CoA => Succinyl-CoA. Reaction R00833 (scpA, HEP86_02065, HEP86_25355), as in step 3 of reaction sequence 7.

Reaction sequence 11 (genes listed for only part of it):
1. Acetyl-CoA <=> Pyruvate. 2 Reduced ferredoxin + Acetyl-CoA + CO2 + 2 H+ <=> 2 Oxidized ferredoxin + Pyruvate + CoA (R01196, EC 1.2.7.11). Catalysed by 2-oxoglutarate/2-oxoacid ferredoxin oxidoreductase subunit alpha: HEP86_18480; 2-oxoglutarate/2-oxoacid ferredoxin oxidoreductase subunit beta: HEP86_18485.
2. Pyruvate => Phosphoenolpyruvate. ATP + Pyruvate + Orthophosphate <=> AMP + Phosphoenolpyruvate + Diphosphate (R00206, EC 2.7.9.1). Catalysed by pyruvate, orthophosphate dikinase: HEP86_02545, HEP86_13900.
3. Phosphoenolpyruvate => Oxaloacetate. Orthophosphate + Oxaloacetate <=> H2O + Phosphoenolpyruvate + CO2 (R00345, EC 4.1.1.31). Catalysed by phosphoenolpyruvate carboxylase: ppc (HEP86_16935).
4. Oxaloacetate <=> (S)-Malate. Reaction R00342 (HEP86_25030), as in step 10 of reaction sequence 3.
5. (S)-Malate <=> Fumarate. Reaction R01082 (HEP86_26220, HEP86_26200), as in step 9 of reaction sequence 3.
6. Fumarate <=> Succinate. Reaction R02164 (HEP86_11405, HEP86_25310, HEP86_26375, HEP86_11410, HEP86_25305, HEP86_26370, HEP86_11400, sdhC, HEP86_25315), as in step 8 of reaction sequence 3.
7. Succinate <=> Succinyl-CoA. Reaction R00405 (sucD, sucC), as in step 7 of reaction sequence 3.
8. Succinyl-CoA <=> 2-Oxoglutarate. Reaction R01197 (HEP86_18480, HEP86_18485), as in the alternative to steps 4-5 of reaction sequence 3.
9. 2-Oxoglutarate <=> Isocitrate. Reaction R00267 (HEP86_07640), as in step 3 of reaction sequence 3.
10. Isocitrate => cis-Aconitate. Reaction R01900 (acnA), as in step 2 of reaction sequence 3.
11. cis-Aconitate => Citrate. Reaction R01325 (acnA), as in step 2 of reaction sequence 3.
12. Citrate => (3S)-Citryl-CoA. Reaction R01322.
13. (3S)-Citryl-CoA => Oxaloacetate + Acetyl-CoA. Reaction R00354.

Reaction sequence 12 (genes listed for only part of it):
1. D-Gluconic acid => 2-Dehydro-3-deoxy-D-gluconate. Reaction R01538.
2. 2-Dehydro-3-deoxy-D-gluconate => 2-Dehydro-3-deoxy-6-phospho-D-gluconate. ATP + 2-Dehydro-3-deoxy-D-gluconate <=> ADP + 2-Dehydro-3-deoxy-6-phospho-D-gluconate (R01541, EC 2.7.1.45). Catalysed by 2-dehydro-3-deoxygluconokinase: HEP86_13275, HEP86_25960.
3. 2-Dehydro-3-deoxy-6-phospho-D-gluconate <=> D-Glyceraldehyde 3-phosphate + Pyruvate (R05605, EC 4.1.2.14). Catalysed by 2-dehydro-3-deoxyphosphogluconate aldolase / (4S)-4-hydroxy-2-oxoglutarate aldolase: eda (HEP86_12815), HEP86_13270, eda (HEP86_32075).
4. D-Glyceraldehyde 3-phosphate <=> 3-Phospho-D-glyceroyl phosphate. Reaction R01061 (gap, HEP86_30425), as in step 6 of reaction sequence 2.
5. 3-Phospho-D-glyceroyl phosphate <=> 3-Phospho-D-glycerate. Reaction R01512 (HEP86_10910), as in step 7 of reaction sequence 2.

Further reactions:
Acetyl-CoA => Malonyl-CoA. ATP + Acetyl-CoA + HCO3- <=> ADP + Orthophosphate + Malonyl-CoA (R00742, EC 6.4.1.2). Catalysed by acetyl-CoA/propionyl-CoA/long-chain acyl-CoA carboxylase, biotin carboxylase, biotin carboxyl carrier protein: HEP86_25625.
3-Hydroxypropionyl-CoA => Propenoyl-CoA. 3-Hydroxypropionyl-CoA <=> Propenoyl-CoA + H2O (R03045, EC 4.2.1.17). Catalysed by 3-hydroxyacyl-CoA dehydrogenase / enoyl-CoA hydratase / 3-hydroxybutyryl-CoA epimerase: HEP86_33555.
(3S)-Citramalyl-CoA <=> Acetyl-CoA + Pyruvate (R00237, EC 4.1.3.25). Catalysed by malyl-CoA/(S)-citramalyl-CoA lyase: HEP86_38235.
Crotonoyl-CoA <=> (S)-3-Hydroxybutanoyl-CoA. (S)-3-Hydroxybutanoyl-CoA <=> Crotonoyl-CoA + H2O (R03026, EC 4.2.1.17). Catalysed by 3-hydroxyacyl-CoA dehydrogenase / enoyl-CoA hydratase / 3-hydroxybutyryl-CoA epimerase: HEP86_33555.
(S)-3-Hydroxybutanoyl-CoA <=> Acetoacetyl-CoA. (S)-3-Hydroxybutanoyl-CoA + NAD+ <=> Acetoacetyl-CoA + NADH + H+ (R01975, EC 1.1.1.35). Catalysed by 3-hydroxyacyl-CoA dehydrogenase / enoyl-CoA hydratase / 3-hydroxybutyryl-CoA epimerase: HEP86_33555.
Hydrogen peroxide => Oxygen. 2 Hydrogen peroxide <=> Oxygen + 2 H2O (R00009, EC 1.11.1.6). Catalysed by catalase: HEP86_26175, HEP86_26905, HEP86_31900.
Glycine => L-Serine. 5,10-Methylenetetrahydrofolate + Glycine + H2O <=> Tetrahydrofolate + L-Serine (R00945, EC 2.1.2.1). Catalysed by glycine hydroxymethyltransferase: HEP86_25235, HEP86_27585, HEP86_28120.
(S)-Malate <=> Pyruvate. (S)-Malate + NAD+ <=> Pyruvate + CO2 + NADH + H+ (R00214, EC 1.1.1.38). Catalysed by malate dehydrogenase (oxaloacetate-decarboxylating): HEP86_16050, HEP86_27255.
Acetate => Acetyl-CoA. ATP + Acetate + CoA <=> AMP + Diphosphate + Acetyl-CoA (R00235, EC 6.2.1.1). Catalysed by acetyl-CoA synthetase: acsA (HEP86_02440), acs (HEP86_22440), HEP86_31845.
10-Formyltetrahydrofolate => 5,10-Methenyltetrahydrofolate. 5,10-Methenyltetrahydrofolate + H2O <=> 10-Formyltetrahydrofolate + H+ (R01655, EC 3.5.4.9). Catalysed by methylenetetrahydrofolate dehydrogenase (NADP+) / methenyltetrahydrofolate cyclohydrolase: HEP86_05105, HEP86_25005.
5,10-Methenyltetrahydrofolate => 5,10-Methylenetetrahydrofolate. 5,10-Methylenetetrahydrofolate + NADP+ <=> 5,10-Methenyltetrahydrofolate + NADPH (R01220, EC 1.5.1.5). Catalysed by methylenetetrahydrofolate dehydrogenase (NADP+) / methenyltetrahydrofolate cyclohydrolase: HEP86_05105, HEP86_25005.
5,10-Methylenetetrahydrofolate => 5-Methyltetrahydrofolate. 5-Methyltetrahydrofolate + NAD+ <=> 5,10-Methylenetetrahydrofolate + NADH + H+ (R07168, EC 1.5.1.54). Catalysed by methylenetetrahydrofolate reductase (NADH): metF (HEP86_11720).
3-Oxopropanoate => Acetyl-CoA. 3-Oxopropanoate + CoA + NAD+ <=> Acetyl-CoA + CO2 + NADH + H+ (R00705, EC 1.2.1.18, 1.2.1.27). Catalysed by malonate-semialdehyde dehydrogenase (acetylating) / methylmalonate-semialdehyde dehydrogenase: HEP86_15075.
3-Oxopropanoate => Acetyl-CoA. 3-Oxopropanoate + CoA + NADP+ <=> Acetyl-CoA + CO2 + NADPH + H+ (R00706, EC 1.2.1.18). Catalysed by malonate-semialdehyde dehydrogenase (acetylating) / methylmalonate-semialdehyde dehydrogenase: HEP86_15075.
O-Acetyl-L-serine + Hydrogen sulfide => L-Cysteine. O-Acetyl-L-serine + Hydrogen sulfide <=> L-Cysteine + Acetate (R00897, EC 2.5.1.47). Catalysed by cysteine synthase: HEP86_07340.
D-Ribose 5-phosphate <=> 5-Phospho-alpha-D-ribose 1-diphosphate. ATP + D-Ribose 5-phosphate <=> AMP + 5-Phospho-alpha-D-ribose 1-diphosphate (R01049, EC 2.7.6.1). Catalysed by ribose-phosphate pyrophosphokinase: HEP86_16915.
2-Oxoglutarate <=> L-Glutamate. L-Glutamate + NADP+ + H2O <=> 2-Oxoglutarate + Ammonia + NADPH + H+ (R00248, EC 1.4.1.3). Catalysed by glutamate dehydrogenase (NAD(P)+): HEP86_38865.
(Z)-But-2-ene-1,2,3-tricarboxylate <=> (2S,3R)-3-Hydroxybutane-1,2,3-tricarboxylate. (2S,3R)-3-Hydroxybutane-1,2,3-tricarboxylate <=> (Z)-But-2-ene-1,2,3-tricarboxylate + H2O (R04425, EC 4.2.1.99). Catalysed by aconitate hydratase A / 2-methylisocitrate dehydratase: acnA.
Pyruvate => Acetyl-CoA. Pyruvate + CoA + NAD+ <=> Acetyl-CoA + CO2 + NADH + H+ (R00209, EC 1.2.1.104). Catalysed by pyruvate dehydrogenase E1 component subunit alpha: pdhA (HEP86_02445); pyruvate dehydrogenase E1 component subunit beta: HEP86_02450; pyruvate dehydrogenase E1 component: aceE (HEP86_12110), aceE (HEP86_13360); dihydrolipoyl dehydrogenase: lpdA; pyruvate dehydrogenase E2 component (dihydrolipoyllysine-residue acetyltransferase): HEP86_02455, sucB (HEP86_12100).
Crotonoyl-CoA => Butanoyl-CoA. Butanoyl-CoA + NAD+ <=> Crotonoyl-CoA + NADH + H+ (R01171, EC 1.3.1.44). Catalysed by enoyl-[acyl-carrier protein] reductase / trans-2-enoyl-CoA reductase (NAD+): fabV (HEP86_01040).
Crotonoyl-CoA => Butanoyl-CoA. Butanoyl-CoA + NADP+ <=> Crotonoyl-CoA + NADPH + H+ (R09738, EC 1.3.1.86). Catalysed by crotonyl-CoA reductase: ccrA (HEP86_32940).
(S)-3-Hydroxybutanoyl-CoA <=> Acetoacetyl-CoA. (S)-3-Hydroxybutanoyl-CoA + NADP+ <=> Acetoacetyl-CoA + NADPH + H+ (R01976, EC 1.1.1.157). Catalysed by 3-hydroxybutyryl-CoA dehydrogenase: HEP86_03115, HEP86_08890, HEP86_20420, HEP86_27675, HEP86_32950, HEP86_38015.
2-Oxoglutarate => Succinyl-CoA. 2-Oxoglutarate + CoA + NAD+ <=> Succinyl-CoA + CO2 + NADH + H+ (R08549, EC 1.2.1.105). Catalysed by dihydrolipoyl dehydrogenase: lpdA; multifunctional 2-oxoglutarate metabolism enzyme: HEP86_27375.
alpha-D-Glucose 6-phosphate <=> beta-D-Fructose 6-phosphate (R02740, EC 5.3.1.9). Catalysed by glucose-6-phosphate isomerase: pgi.
L-Serine => Ammonia + Pyruvate. L-Serine <=> Pyruvate + Ammonia (R00220, EC 4.3.1.17, 4.3.1.19). Catalysed by L-serine dehydratase: HEP86_28115; threonine dehydratase: HEP86_25840.
Formate => CO2. Formate + NAD+ <=> H+ + CO2 + NADH (R00519, EC 1.17.1.9). Catalysed by formate dehydrogenase: HEP86_34800; formate dehydrogenase subunit gamma: HEP86_09525.
D-Gluconic acid => 6-Phospho-D-gluconate. ATP + D-Gluconic acid <=> ADP + 6-Phospho-D-gluconate (R01737, EC 2.7.1.12). Catalysed by gluconokinase: HEP86_25370.
Formaldehyde => Formate. Formaldehyde + NAD+ + H2O <=> Formate + NADH + H+ (R00604, EC 1.2.1.46). Catalysed by glutathione-independent formaldehyde dehydrogenase: HEP86_04000.
Formaldehyde => Formate. S-(Hydroxymethyl)glutathione + NAD+ <=> S-Formylglutathione + NADH + H+ (R06983, EC 1.1.1.284). Catalysed by S-(hydroxymethyl)glutathione dehydrogenase / alcohol dehydrogenase: HEP86_09670, HEP86_12850.
Formamide => Formate + Ammonia. Formamide + H2O <=> Formate + Ammonia (R00524, EC 3.5.1.49). Catalysed by formamidase: HEP86_34775.

The pathway described above: Carbon metabolism - Streptomyces sp. RPA4-5
KEGG pathway srpa01200
Class: Pathway map

Carbon metabolism is the most basic aspect of life. This map presents an overall view of central carbon metabolism, where the number of carbons is shown for each compound denoted by a circle, excluding a cofactor (CoA, CoM, THF, or THMPT) that is replaced by an asterisk. The map contains carbon utilization pathways of glycolysis (map00010), pentose phosphate pathway (map00030), and citrate cycle (map00020), and six known carbon fixation pathways (map00710 and map00720) as well as some pathways of methane metabolism (map00680). The six carbon fixation pathways are: (1) reductive pentose phosphate cycle (Calvin cycle) in plants and cyanobacteria that perform oxygenic photosynthesis, (2) reductive citrate cycle in photosynthetic green sulfur bacteria and some chemolithoautotrophs, (3) 3-hydroxypropionate bi-cycle in photosynthetic green nonsulfur bacteria, two variants of 4-hydroxybutyrate pathways in Crenarchaeota called (4) hydroxypropionate-hydroxybutyrate cycle and (5) dicarboxylate-hydroxybutyrate cycle, and (6) reductive acetyl-CoA pathway in methanogenic bacteria.

Modules complete in this genome:
Serine biosynthesis, glycerate-3P => serine (M00020)
Citrate cycle, first carbon oxidation, oxaloacetate => 2-oxoglutarate (M00010)
Citrate cycle, second carbon oxidation, 2-oxoglutarate => oxaloacetate (M00011)
Glyoxylate cycle (M00012)
Glycolysis, core module involving three-carbon compounds (M00002)
Pentose phosphate pathway (Pentose phosphate cycle) (M00004)
PRPP biosynthesis, ribose-5P => PRPP (M00005)
Pentose phosphate pathway, oxidative phase, glucose-6P => ribulose-5P (M00006)
Glycolysis (Embden-Meyerhof pathway), glucose => pyruvate (M00001)
Pentose phosphate pathway, non-oxidative phase, fructose-6P => ribose-5P (M00007)
Citrate cycle (TCA cycle, Krebs cycle) (M00009)
Propanoyl-CoA metabolism, propanoyl-CoA => succinyl-CoA (M00741)
Glycine cleavage system (M00621)
Phosphate acetyltransferase-acetate kinase pathway, acetyl-CoA => acetate (M00579)
CAM (Crassulacean acid metabolism), dark (M00168)
Pyruvate oxidation, pyruvate => acetyl-CoA (M00307)
